Cardiolipin Biosynthesis CL(10:0/15:1(11Z)/18:1(9Z)/25:1(9Z)) (PW004982)

Organism: Saccharomyces cerevisiae S288C
Source: YMDB

Reactions of these enzymes among the pathway's metabolites:
1. PA(10:0/15:1(11Z)) + Hydrogen Ion + Cytidine triphosphate => Pyrophosphate + CDP-DG(10:0/15:1(11Z)); enzyme: Phosphatidate cytidylyltransferase (CDS1), Phosphatidate cytidylyltransferase, mitochondrial (TAM41)
2. CDP-DG(10:0/15:1(11Z)) + Glycerol 3-phosphate => PGP(16:0/16:0) + Hydrogen Ion + Cytidine monophosphate; enzyme: CDP-diacylglycerol--glycerol-3-phosphate 3-phosphatidyltransferase (PGS1)
3. PGP(16:0/16:0) + water => phosphate + PG(16:0/16:0); enzyme: Phosphatidylglycerophosphatase GEP4, mitochondrial (GEP4)
4. PG(16:0/16:0) + CDP-DG(18:1(9Z)/25:1(9Z)) => Cytidine monophosphate + Hydrogen Ion + CL(10:0/15:1(11Z)/18:1(9Z)/25:1(9Z)); enzyme: Cardiolipin synthase (CRD1)
5. CL(10:0/15:1(11Z)/18:1(9Z)/25:1(9Z)) => 1-MLCL(0:0/16:0/16:0/16:0); enzyme: Cld1p (N1P9W4)
6. 2-MLCL(16:0/16:0/16:0/0:0) => CL(10:0/15:1(11Z)/18:1(9Z)/25:1(9Z)); enzyme: Taz1p (N1NWI7)

Proteins:
Probable 1-acyl-sn-glycerol-3-phosphate acyltransferase (SLC1, YDL052C, P33333); Glycerol-3-phosphate O-acyltransferase 1 (GPT1, YBL011W, P32784); Glycerol-3-phosphate O-acyltransferase 2 (GPT2, YKR067W, P36148); Lysophospholipid acyltransferase (ALE1, YOR175C, Q08548); CDP-diacylglycerol--glycerol-3-phosphate 3-phosphatidyltransferase (PGS1, YCL004W, P25578); Phosphatidate cytidylyltransferase (CDS1, YBR029C, P38221); Cardiolipin synthase (CRD1, YDL142C, Q07560); Lipase 5 (TGL5, YOR081C, Q12043); Lipase 4 (TGL4, YKR089C, P36165); Phosphatidylglycerophosphatase GEP4, mitochondrial (GEP4, YHR100C, P38812); Taz1p (N1NWI7); Cld1p (N1P9W4); Mitochondrial distribution and morphology protein 35 (MDM35, YKL053C-A, O60200); Mitochondrial distribution and morphology protein 10 (MDM10, YAL010C, P18409); Maintenance of mitochondrial morphology protein 1 (MMM1, YLL006W, P41800); Mitochondrial distribution and morphology protein 34 (MDM34, YGL219C, P53083); Phosphatidate cytidylyltransferase, mitochondrial (TAM41, YGR046W, P53230); Protein UPS1, mitochondrial (UPS1, YLR193C, Q05776); Lysophosphatidic acid:oleoyl-CoA acyltransferase 1 (LOA1, YPR139C, Q06508); Mitochondrial distribution and morphology protein 12 (MDM12, YOL009C, Q92328)

Metabolites:
Coenzyme A; Glycerol 3-phosphate; Pyrophosphate; LPA(16:0/0:0); Cytidine triphosphate; Palmityl-CoA; Dihydroxyacetone phosphate; Cytidine monophosphate; NADPH; NADP; hexadec-2-enoyl-CoA; palmitoyl-CoA; hydron; water; phosphate; PA(16:0/16:1(9Z)); CL(10:0/15:1(11Z)/18:1(9Z)/25:1(9Z)); 1-MLCL(0:0/16:0/16:0/16:0); 2-MLCL(16:0/16:0/16:0/0:0); CDP-DG(10:0/15:1(11Z)); CDP-DG(18:1(9Z)/25:1(9Z)); PA(10:0/15:1(11Z)); PGP(16:0/16:0); PG(16:0/16:0); Glycerone phosphate